Path2Models BMID000000142016: genome-scale metabolic model of Sulfolobus islandicus (strain Y.N.15.51 / Yellowstone #2)
Generated automatically from KEGG and MetaCyc with the SuBliMinaL Toolbox for the Path2Models project (PMID 24180668). The file also holds 1330 placeholder transport steps without genes, one for each metabolite, which are not listed.

The model has 1163 reactions, 2599 metabolites and 1025 genes. Metabolites by compartment: intracellular 1283, extracellular 1283, biomass 33.
The model assigns no subsystems; reactions are grouped by the KEGG pathway of their KEGG reaction, so a group may be only a fragment of its pathway. Arrows are two-way because the pipeline did not curate directions.

Subsystems (reactions, genes):
- Reactions with no subsystem: 363, 341
- Purine metabolism: 54, 99
- Arginine and proline metabolism: 46, 58
- Pyrimidine metabolism: 44, 75
- Porphyrin and chlorophyll metabolism: 38, 40
- Carbon fixation pathways in prokaryotes: 37, 98
- Glycolysis / Gluconeogenesis: 36, 77
- Pyruvate metabolism: 36, 85
- Cysteine and methionine metabolism: 33, 35
- Phenylalanine, tyrosine and tryptophan biosynthesis: 29, 38
- Glyoxylate and dicarboxylate metabolism: 27, 42
- Pentose phosphate pathway: 26, 28
- Citrate cycle (TCA cycle): 26, 53
- Aminoacyl-tRNA biosynthesis: 25, 51
- Glycine, serine and threonine metabolism: 24, 43
- Methane metabolism: 23, 72
- Alanine, aspartate and glutamate metabolism: 23, 40
- Butanoate metabolism: 21, 61
- Propanoate metabolism: 21, 44
- Valine, leucine and isoleucine biosynthesis: 21, 21
- Carbon fixation in photosynthetic organisms: 18, 24
- One carbon pool by folate: 18, 11
- Carotenoid biosynthesis: 18, 5
- Amino sugar and nucleotide sugar metabolism: 16, 19
- Valine, leucine and isoleucine degradation: 16, 41
- Starch and sucrose metabolism: 15, 18
- Terpenoid backbone biosynthesis: 15, 23
- Nicotinate and nicotinamide metabolism: 15, 21
- Nitrogen metabolism: 14, 18
- Riboflavin metabolism: 14, 16
- Lysine biosynthesis: 13, 24
- Pantothenate and CoA biosynthesis: 13, 17
- Fructose and mannose metabolism: 12, 10
- Tyrosine metabolism: 12, 15
- Phenylalanine metabolism: 12, 22
- Folate biosynthesis: 12, 9
- Histidine metabolism: 11, 20
- Fatty acid biosynthesis: 10, 10
- Benzoate degradation: 10, 30
- Glycerophospholipid metabolism: 10, 8
- Aminobenzoate degradation: 10, 17
- Ubiquinone and other terpenoid-quinone biosynthesis: 9, 10
- Sulfur metabolism: 9, 8
- Cyanoamino acid metabolism: 9, 6
- Glutathione metabolism: 9, 11
- beta-Alanine metabolism: 9, 10
- Chlorocyclohexane and chlorobenzene degradation: 9, 7
- Inositol phosphate metabolism: 8, 11
- Fatty acid degradation: 8, 30
- Tryptophan metabolism: 8, 26
- Toluene degradation: 8, 16
- Chloroalkane and chloroalkene degradation: 8, 6
- Thiamine metabolism: 8, 8
- Selenocompound metabolism: 7, 11
- Streptomycin biosynthesis: 7, 22
- Galactose metabolism: 6, 8
- C5-Branched dibasic acid metabolism: 6, 11
- Styrene degradation: 6, 12
- alpha-Linolenic acid metabolism: 6, 11
- Lysine degradation: 5, 20
- Dioxin degradation: 5, 6
- Biotin metabolism: 5, 7
- Pentose and glucuronate interconversions: 4, 8
- Ascorbate and aldarate metabolism: 4, 6
- Biosynthesis of unsaturated fatty acids: 4, 6
- Polyketide sugar unit biosynthesis: 4, 15
- Xylene degradation: 4, 8
- Lipoic acid metabolism: 4, 3
- Fatty acid elongation: 3, 16
- Taurine and hypotaurine metabolism: 3, 5
- D-Glutamine and D-glutamate metabolism: 3, 11
- N-Glycan biosynthesis: 3, 4
- Glycerolipid metabolism: 3, 2
- Steroid biosynthesis: 3, 1
- Sesquiterpenoid and triterpenoid biosynthesis: 3, 1
- Glucosinolate biosynthesis: 3, 0
- Synthesis and degradation of ketone bodies: 2, 8
- Novobiocin biosynthesis: 2, 4
- Isoquinoline alkaloid biosynthesis: 2, 3
- Tropane, piperidine and pyridine alkaloid biosynthesis: 2, 4
- Fluorobenzoate degradation: 2, 1
- Naphthalene degradation: 2, 2
- Vitamin B6 metabolism: 2, 4
- Ether lipid metabolism: 2, 1
- Retinol metabolism: 2, 2
- Monoterpenoid biosynthesis: 2, 0
- Caprolactam degradation: 1, 5
- Benzoxazinoid biosynthesis: 1, 4
- Biosynthesis of vancomycin group antibiotics: 1, 4
- Nitrotoluene degradation: 1, 16
- Tetracycline biosynthesis: 1, 3
- Aflatoxin biosynthesis: 1, 3
- Arachidonic acid metabolism: 1, 2
- Various types of N-glycan biosynthesis: 1, 1
- Ethylbenzene degradation: 1, 1
- Glycosaminoglycan degradation: 1, 1
- Phenylpropanoid biosynthesis: 1, 1
- Penicillin and cephalosporin biosynthesis: 1, 1
- Biosynthesis of ansamycins: 1, 2
- Limonene and pinene degradation: 1, 1
- Butirosin and neomycin biosynthesis: 1, 1
- Biosynthesis of type II polyketide products: 1, 1

Biomass reaction BIOMASS_REACTION: glycine + L-tyrosine zwitterion + L-aspartate(1-) + L-lysinium(1+) + L-threonine zwitterion + L-isoleucine zwitterion + L-leucine zwitterion + L-valine zwitterion + L-argininium(1+) + L-asparagine zwitterion + glutamate(1-) + L-glutamine zwitterion + L-proline + L-histidine zwitterion + L-alanine zwitterion + L-serine + L-cysteine zwitterion + L-methionine zwitterion + L-phenylalanine + L-tryptophan zwitterion + AMP + GMP(3-) + CMP + UMP(2-) + dAMP + dGMP(2-) + dCMP(2-) + dTMP + glycogen + ATP => ADP + phosphate + biomass